# Cardiolipin Biosynthesis CL(i-14:0/16:0/18:0/24:0) (SMP0235686, PW237431)

Organism: Homo sapiens
Category: Metabolite Pathway / Metabolic

## Reactions among these elements
1. Dihydroxyacetone phosphate + NADH => Glycerol 3-phosphate + NAD; catalyst: Glycerol-3-phosphate dehydrogenase [NAD(+)], cytoplasmic (GPD1)
2. Isotetradecanoyl-CoA + Glycerol 3-phosphate => Coenzyme A + LysoPA(i-14:0/0:0); catalyst: Glycerol-3-phosphate acyltransferase (GPAM)

## Proteins
Glycerol-3-phosphate dehydrogenase [NAD(+)], cytoplasmic (GPD1, P21695); 1-Acyl-sn-glycerol-3-phosphate acyltransferase epsilon (AGPAT5, Q9NUQ2); Phosphatidate cytidylyltransferase 2 (CDS2, O95674); CDP-diacylglycerol--glycerol-3-phosphate 3-phosphatidyltransferase, mitochondrial (PGS1, Q32NB8); Phosphatidylglycerophosphatase and protein-tyrosine phosphatase 1 (PTPMT1, Q8WUK0); Cardiolipin synthase (CRLS1, Q9UJA2); Glycerol-3-phosphate acyltransferase

## Genes in the diagram
GPAM

## Metabolites
CDP-DG(18:0/24:0); Coenzyme A; Cytidine monophosphate; Cytidine triphosphate; Dihydroxyacetone phosphate; Glycerol 3-phosphate; Hydrogen Ion; Isotetradecanoyl-CoA; LysoPA(i-14:0/0:0); NAD; NADH; PG(16:0/16:0); Phosphate; Pyrophosphate; Water

## Description
Cardiolipin (CL) is an important component of the inner mitochondrial membrane where it constitutes about 20% of the total lipid composition. It is essential for the optimal function of numerous enzymes that are involved in mitochondrial energy metabolism (Wikipedia). Cardiolipin biosynthesis occurs mainly in the mitochondria, but there also exists an alternative synthesis route for CDP-diacylglycerol that takes place in the endoplasmic reticulum. This second route may supplement this pathway. All membrane-localized enzymes are coloured dark green in the image. First, dihydroxyacetone phosphate (or glycerone phosphate) from glycolysis is used by the cytosolic enzyme glycerol-3-phosphate dehydrogenase [NAD(+)] to synthesize sn-glycerol 3-phosphate. Second, the mitochondrial outer membrane enzyme glycerol-3-phosphate acyltransferase esterifies an acyl-group to the sn-1 position of sn-glycerol 3-phosphate to form 1-acyl-sn-glycerol 3-phosphate (lysophosphatidic acid or LPA). Third, the enzyme 1-acyl-sn-glycerol-3-phosphate acyltransferase converts LPA into phosphatidic acid (PA or 1,2-diacyl-sn-glycerol 3-phosphate) by esterifying an acyl-group to the sn-2 position of the glycerol backbone. PA is then transferred to the inner mitochondrial membrane to continue cardiolipin synthesis. Fourth, magnesium-dependent phosphatidate cytidylyltransferase catalyzes the conversion of PA into CDP-diacylglycerol. Fifth, CDP-diacylglycerol--glycerol-3-phosphate 3-phosphatidyltransferase synthesizes phosphatidylglycerophosphate (PGP). Sixth, phosphatidylglycerophosphatase and protein-tyrosine phosphatase dephosphorylates PGP to form phosphatidylglycerol (PG). Last, cardiolipin synthase catalyzes the synthesis of cardiolipin by transferring a phosphatidyl group from a second CDP-diacylglycerol to PG. It requires a divalent metal cation cofactor.

## References
PMID 16678169, PMID 21173190, PMID 22409430, PMID 18238778, PMID 24549054, PMID 7772607, PMID 14702039, PMID 17974005